Valine, leucine and isoleucine degradation;Valine, leucine and isoleucine biosynthesis in an organism or community that the file does not name
Subsystem of miCZ_H (jdtibochab/sensitivityAnalysis), a genome-scale metabolic model of an organism or community that the file does not name. It holds 6 reactions and 1 gene.

reaction | equation | compartment | EC | gene rule | PMID
BCTA: branched-chain-amino-acid transaminase | (S)-3-Methyl-2-oxopentanoate + L-Glutamate <=> 2-Oxoglutarate + L-Isoleucine | cytoplasm | 2.6.1.42 | maker_Scaffold_1306-snap-gene-0.47 | -
BCTA(glu): branched-chain-amino-acid transaminase, glutamate forming | 2-Oxoglutarate + L-Leucine <=> 4-Methyl-2-oxopentanoate + L-Glutamate | cytoplasm | 2.6.1.42 | maker_Scaffold_1306-snap-gene-0.47 | -
BCTA(val): branched-chain-amino-acid transaminase, valine forming | 2-Oxoglutarate + L-Valine => 3-Methyl-2-oxobutanoate + L-Glutamate | cytoplasm | 2.6.1.42 | maker_Scaffold_1306-snap-gene-0.47 | -
BCTA(glu)h: branched-chain-amino-acid transaminase, glutamate forming, chloroplast | 2-Oxoglutarate + L-Leucine <=> 4-Methyl-2-oxopentanoate + L-Glutamate | chloroplast | 2.6.1.42 | maker_Scaffold_1306-snap-gene-0.47 | -
BCTAh: branched-chain-amino-acid transaminase, chloroplast | (S)-3-Methyl-2-oxopentanoate + L-Glutamate <=> 2-Oxoglutarate + L-Isoleucine | chloroplast | 2.6.1.42 | maker_Scaffold_1306-snap-gene-0.47 | -
BCTA(val)h: branched-chain-amino-acid transaminase, valine forming, chloroplast | 2-Oxoglutarate + L-Valine => 3-Methyl-2-oxobutanoate + L-Glutamate | chloroplast | 2.6.1.42 | maker_Scaffold_1306-snap-gene-0.47 | -